Fatty acid biosynthesis in Escherichia coli 2 3916
Subsystem of AGORA2 Escherichia coli 2 3916, a genome-scale metabolic model of Escherichia coli 2 3916, version 2.01. It holds 3 reactions and 2 genes.

- 3-Hydroxy-OPC4-CoA + NAD+ <=> 3-Oxo-OPC4-CoA + H+ + NADH in the cytosol. 3-Hydroxy-OPC4-CoA :NAD+ Oxidoreductase, encoded by EC23916_RS23910 or EC23916_RS29450.
- 3-Hydroxy-OPC6-CoA + NAD+ <=> 3-Oxo-OPC6-CoA + H+ + NADH in the cytosol. 3-Hydroxy-OPC6-CoA:NAD+ Oxidoreductase, encoded by EC23916_RS29450 or EC23916_RS23910.
- 3-Hydroxy-OPC8-CoA + NAD+ <=> 3-Oxo-OPC8-CoA + H+ + NADH in the cytosol. 3-Hydroxy-OPC8-CoA:NAD+ Oxidoreductase, encoded by EC23916_RS29450 or EC23916_RS23910.